180311.0 (lanl/friendlyNets): Starch and sucrose metabolism
Organism: Hespellia stercorisuis
7 reactions and 11 genes.
The model file names no subsystems; reactions are grouped by the subsystem or pathway that their identifiers have in BiGG, VMH, KEGG or MetaCyc, so a group may be only a fragment of its pathway.

1. maltose glucohydrolase (rxn00022_c0), EC 3.2.1.20
   Maltose + H2O => 2 D-Glucose  (cytosol)
   Genes: SHK24766.1 or SHK00561.1

2. Amylomaltase (maltotetraose) (rxn08127_c0), EC 2.4.1.25, 2.4.1.8, 3.2.1.20
   Maltose + Maltotetraose <=> D-Glucose + Maltopentaose  (cytosol)
   Genes: SHK27009.1

3. Maltose:phosphate 1-beta-D-glucosyltransferase (rxn01132_c0), EC 2.4.1.8
   Phosphate + Maltose <=> beta-D-Glucose 1-phosphate + D-Glucose  (cytosol)
   Genes: SHK67723.1 or SHK68525.1 or SHK02920.1

4. Amylomaltase (maltopentaose) (rxn08128_c0), EC 2.4.1.25, 2.4.1.8, 3.2.1.20
   Maltose + Maltopentaose <=> Maltohexaose + D-Glucose  (cytosol)
   Genes: SHK27009.1

5. Amylomaltase (maltotriose) (rxn08126_c0), EC 2.4.1.25, 2.4.1.8, 3.2.1.20
   Amylotriose + Maltose <=> D-Glucose + Maltotetraose  (cytosol)
   Genes: SHK27009.1

6. beta-D-Glucose 1-phosphate 1,6-phosphomutase (rxn01967_c0), EC 5.4.2.6
   beta-D-Glucose 1-phosphate <=> beta-D-Glucose 6-phosphate  (cytosol)
   Genes: SHK73674.1

7. ATP:alpha-D-glucose-1-phosphate adenylyltransferase (rxn00695_c0), EC 2.7.7.27
   ATP + Glucose-1-phosphate => ADPglucose + PPi  (cytosol)
   Genes: (SHK66877.1 or SHJ41336.1 or SHJ41365.1) and SHK66848.1